One subsystem of Lactobacillus reuteri strain LTH5448 (Tjmoutinho/Lactobacillus), a genome-scale metabolic model of Limosilactobacillus reuteri: 19 reactions and 5 genes.
The model file names no subsystems; reactions are grouped by the subsystem or pathway that their identifiers have in BiGG, VMH, KEGG or MetaCyc, so a group may be only a fragment of its pathway.

- NADH + 2 H+ + (2E)-Dodecenoyl-[acp] → NAD + Dodecanoyl-ACP in the cytosol. Dodecanoyl-[acyl-carrier protein]:malonyl-CoA C-acyltransferase(decarboxylating, oxoacyl- and enoyl-reducing) (EC 1.3.1.9, 2.3.1.86), encoded by 1598__SBML_DOT]SBML_DOT__peg_._989.
- Dodecanoyl-ACP + Malonyl-acyl-carrierprotein- → CO2 + 3-oxotetradecanoyl-acp + ACP in the cytosol. dodecanoyl-[acyl-carrier-protein]:malonyl-[acyl-carrier-protein] C-acyltransferase (decarboxylating) (EC 2.3.1.179, 2.3.1.180, 2.3.1.41), encoded by 1598__SBML_DOT]SBML_DOT__peg_._995 and 1598__SBML_DOT]SBML_DOT__peg_._999.
- CoA + H+ + hexadecanoyl-acp ⇌ Palmitoyl-CoA + ACP in the cytosol. [Acyl-carrier-protein] acetyltransferase, encoded by 1598__SBML_DOT]SBML_DOT__peg_._997.
- H+ + Malonyl-CoA + ACP ⇌ CoA + Malonyl-acyl-carrierprotein- in the cytosol. Malonyl-CoA:[acyl-carrier-protein] S-malonyltransferase (EC 2.3.1.39, 2.3.1.85, 2.3.1.86), encoded by 1598__SBML_DOT]SBML_DOT__peg_._997.
- Butyryl-ACP + Malonyl-acyl-carrierprotein- → CO2 + 3-Oxohexanoyl-[acp] + ACP in the cytosol. butyryl-[acyl-carrier protein]:malonyl-[acyl-carrier-protein] C-acyltransferase (decarboxylating) (EC 2.3.1.179, 2.3.1.180, 2.3.1.41), encoded by 1598__SBML_DOT]SBML_DOT__peg_._995 and 1598__SBML_DOT]SBML_DOT__peg_._999.
- Acetyl-CoA + ACP ⇌ CoA + Acetyl-ACP in the cytosol. acetyl-CoA:[acyl-carrier-protein] S-acetyltransferase (EC 2.3.1.179, 2.3.1.180, 2.3.1.38), encoded by 1598__SBML_DOT]SBML_DOT__peg_._995 and 1598__SBML_DOT]SBML_DOT__peg_._999.
- Malonyl-acyl-carrierprotein- + Acetyl-ACP → CO2 + Acetoacetyl-ACP + ACP in the cytosol. Acyl-[acyl-carrier-protein]:malonyl-[acyl-carrier-protein] C-acyltransferase (decarboxylating) (EC 2.3.1.179, 2.3.1.180, 2.3.1.41), encoded by 1598__SBML_DOT]SBML_DOT__peg_._995 and 1598__SBML_DOT]SBML_DOT__peg_._999.
- H+ + Hexanoyl-ACP + Malonyl-acyl-carrierprotein- → CO2 + 3-oxooctanoyl-acp + ACP in the cytosol. hexanoyl-[acyl-carrier protein]:malonyl-[acyl-carrier-protein] C-acyltransferase (decarboxylating) (EC 2.3.1.179, 2.3.1.180, 2.3.1.41), encoded by 1598__SBML_DOT]SBML_DOT__peg_._995 and 1598__SBML_DOT]SBML_DOT__peg_._999.
- Decanoyl-ACP + Malonyl-acyl-carrierprotein- → CO2 + 3-oxododecanoyl-acp + ACP in the cytosol. Decanoyl-[acyl-carrier protein]:malonyl-[acyl-carrier-protein] C-acyltransferase (decarboxylating) (EC 2.3.1.179, 2.3.1.180, 2.3.1.41), encoded by 1598__SBML_DOT]SBML_DOT__peg_._995 and 1598__SBML_DOT]SBML_DOT__peg_._999.
- Myristoyl-ACP + Malonyl-acyl-carrierprotein- → CO2 + 3-oxohexadecanoyl-acp + ACP in the cytosol. Tetradecanoyl-[acyl-carrier protein]:malonyl-[acyl-carrier-protein] C-acyltransferase (decarboxylating) (EC 2.3.1.179, 2.3.1.180, 2.3.1.41), encoded by 1598__SBML_DOT]SBML_DOT__peg_._995 and 1598__SBML_DOT]SBML_DOT__peg_._999.
- Octanoyl-ACP + Malonyl-acyl-carrierprotein- → CO2 + 3-oxodecanoyl-acp + ACP in the cytosol. Octanoyl-[acyl-carrier protein]:malonyl-[acyl-carrier-protein] C-acyltransferase (decarboxylating) (EC 2.3.1.179, 2.3.1.180, 2.3.1.41), encoded by 1598__SBML_DOT]SBML_DOT__peg_._995 and 1598__SBML_DOT]SBML_DOT__peg_._999.
- NADH + 2 H+ + (2E)-Decenoyl-[acp] → NAD + Decanoyl-ACP in the cytosol. Decanoyl-[acyl-carrier protein]:malonyl-CoA C-acyltransferase(decarboxylating, oxoacyl- and enoyl-reducing) (EC 1.3.1.9, 2.3.1.86), encoded by 1598__SBML_DOT]SBML_DOT__peg_._989.
- NADH + 2 H+ + But-2-enoyl-[acyl-carrier protein] → NAD + Butyryl-ACP in the cytosol. Butyryl-[acyl-carrier protein]:malonyl-CoA C-acyltransferase(decarboxylating, oxoacyl- and enoyl-reducing) (EC 1.3.1.9, 2.3.1.86), encoded by 1598__SBML_DOT]SBML_DOT__peg_._989.
- NADH + H+ + (2E)-Octadecenoyl-[acp] ⇌ NAD + Stearoyl-[acyl-carrier protein] in the cytosol. rxn07579 (EC 1.3.1.-, 1.3.1.9), encoded by 1598__SBML_DOT]SBML_DOT__peg_._989.
- NADH + H+ + (2E)-Octenoyl-[acp] → NAD + Octanoyl-ACP in the cytosol. Octanoyl-[acyl-carrier protein]:malonyl-CoA C-acyltransferase(decarboxylating, oxoacyl- and enoyl-reducing) (EC 1.3.1.9, 2.3.1.86), encoded by 1598__SBML_DOT]SBML_DOT__peg_._989.
- ATP + CoA + Palmitate → PPi + AMP + H+ + Palmitoyl-CoA in the cytosol. Palmitate:CoA ligase (AMP-forming) (EC 6.2.1.3), encoded by 1598__SBML_DOT]SBML_DOT__peg_._1687.
- NADH + H+ + (2E)-Hexadecenoyl-[acp] → NAD + hexadecanoyl-acp in the cytosol. Hexadecanoyl-[acyl-carrier protein]:malonyl-CoA C-acyltransferase(decarboxylating, oxoacyl- and enoyl-reducing) (EC 1.3.1.9, 2.3.1.86), encoded by 1598__SBML_DOT]SBML_DOT__peg_._989.
- NADH + 2 H+ + (2E)-Tetradecenoyl-[acp] → NAD + Myristoyl-ACP in the cytosol. Tetradecanoyl-[acyl-carrier protein]:malonyl-CoA C-acyltransferase(decarboxylating, oxoacyl- and enoyl-reducing) (EC 1.3.1.9, 2.3.1.86), encoded by 1598__SBML_DOT]SBML_DOT__peg_._989.
- NADH + H+ + (2E)-Hexenoyl-[acp] → NAD + Hexanoyl-ACP in the cytosol. Hexanoyl-[acyl-carrier protein]:malonyl-CoA C-acyltransferase(decarboxylating, oxoacyl- and enoyl-reducing) (EC 1.3.1.9, 2.3.1.86), encoded by 1598__SBML_DOT]SBML_DOT__peg_._989.

Subsystem: Fatty acid biosynthesis